Various types of N-glycan biosynthesis in Campylobacter jejuni subsp. jejuni serotype O:2 (strain NCTC 11168)
Subsystem of Path2Models BMID000000141689, a genome-scale metabolic model of Campylobacter jejuni subsp. jejuni serotype O:2 (strain NCTC 11168). It holds 1 reaction and 1 gene.
The model assigns no subsystems; reactions are grouped by the KEGG pathway of their KEGG reaction, so a group may be only a fragment of its pathway. Arrows are two-way because the pipeline did not curate directions.

1. R05976_c, EC 2.4.99.18
   Dolichyl diphosphate + MNXM9288 ⇌ Protein asparagine + MNXM9308  (intracellular)
   Genes: pglB